One subsystem of Model Exported from COBRA Toolbox (hongzhonglu/yeast_GEM_multi_omics_analysis), a genome-scale metabolic model of Saccharomyces cerevisiae S288C: 13 reactions and 21 genes.

- H+ + L-glycine + succinyl-CoA -> 5-aminolevulinate + CO2 + CoA in the cytoplasm. 5-aminolevulinate synthase, encoded by HEM1 [YDR232W].
- 2 5-aminolevulinate -> H+ + 2 H2O + porphobilinogen in the cytoplasm. porphobilinogen synthase, encoded by HEM2 [YGL040C].
- H2O + 4 porphobilinogen -> 4 ammonium + preuroporphyrinogen in the cytoplasm. hydroxymethylbilane synthase, encoded by HEM3 [YDL205C].
- preuroporphyrinogen -> H2O + uroporphyrinogen III in the cytoplasm. uroporphyrinogen-III synthase, encoded by HEM4 [YOR278W].
- 4 H+ + uroporphyrinogen III -> 4 CO2 + coproporphyrinogen III in the cytoplasm. uroporphyrinogen decarboxylase (uroporphyrinogen III), encoded by HEM12 [YDR047W].
- coproporphyrinogen III + 2 H+ + oxygen -> 2 CO2 + 2 H2O + protoporphyrinogen in the cytoplasm. coproporphyrinogen oxidase (O2 required), encoded by HEM13 [YDR044W].
- 2 S-adenosyl-L-methionine + uroporphyrinogen III -> H+ + precorrin-2 + 2 S-adenosyl-L-homocysteine in the cytoplasm. uroporphyrinogen methyltransferase, encoded by MET1 [YKR069W].
- 3 oxygen + 2 protoporphyrinogen -> 6 H2O + 2 protoporphyrin in the cytoplasm. protoporphyrinogen oxidase, encoded by HEM14 [YER014W].
- iron(2+) + protoporphyrin -> ferroheme b + 2 H+ in the cytoplasm. ferrochelatase, encoded by HEM15 [YOR176W].
- farnesyl diphosphate + ferroheme b + H2O -> diphosphate + heme o in the cytoplasm. Heme O synthase, encoded by COX10 [YPL172C].
- heme o + NADH + oxygen -> H2O + heme a + NAD in the cytoplasm. heme O monooxygenase, encoded by COX15 [YER141W] or (ARH1 [YDR376W] and YAH1 [YPL252C]).
- 4 H+ + 4 iron(2+) + oxygen <-> 2 H2O + 4 iron(3+) in the cytoplasm. Fe(II):oxygen oxidoreductase; Fe2+:oxygen oxidoreductase, encoded by YFH1 [YDL120W]. added after new annotation (PR #142)
- NADPH + 2 iron(3+) <-> H+ + 2 iron(2+) + NADP(+) in the cytoplasm. Fe(II):NADP+ oxidoreductase, encoded by FRE8 [YLR047C] or FRE2 [YKL220C] or FRE1 [YLR214W] or FRE4 [YNR060W] or FRE7 [YOL152W] or FRE3 [YOR381W] or FRE5 [YOR384W]. added after new annotation (PR #142)

Genes: HEM1, HEM13, HEM15, COX15, ARH1, YAH1, COX10, HEM3, HEM2, HEM14, HEM12, MET1, HEM4, YFH1, FRE8, FRE2, FRE1, FRE4, FRE7, FRE3, FRE5

Subsystem: Porphyrin and chlorophyll metabolism